Reactions with no subsystem in Neisseria lactamica
Subsystem of 486.156 (emmamglass/ProbioticsAndWomensHealth), a genome-scale metabolic model of Neisseria lactamica. It holds 102 reactions and 78 genes.
Identifiers like nla:NLA_9260 are KEGG genes, often of other species, which seem to stand in for this genome's matching genes.

1. Glucose 6-Phosphate Dehydrogenase (G6P-A), EC 1.1.1.49
   6-O-phosphonato-alpha-D-glucopyranose + NADP <-> NADPH + H+ + 6-phospho-D-glucono-1-5-lactone  (cytosol)
   Genes: nla:NLA_9260

2. (S)-2-Acetolactate pyruvate-lyase (carboxylating), EC 2.2.1.6
   2-Hydroxyethyl-ThPP + Pyruvate <-> TPP + (2S)-2-hydroxy-2-methyl-3-oxobutanoate  (cytosol)
   Genes: rub:GBA63_11955 or nla:NLA_7070 or nla:NLA_7060

3. (S)-2-Aceto-2-hydroxybutanoate pyruvate-lyase (carboxylating), EC 2.2.1.6
   2-Oxobutyrate + 2-Hydroxyethyl-ThPP <-> 2-Aceto-2-hydroxybutanoate + TPP  (cytosol)
   Genes: rub:GBA63_11955 or nla:NLA_7070 or nla:NLA_7060

4. 2-Acetolactate pyruvate-lyase (carboxylating), EC 2.2.1.6
   Pyruvate + 2-Hydroxyethyl-ThPP <-> TPP + ALCTT  (cytosol)
   Genes: rub:GBA63_11955 or nla:NLA_7070 or nla:NLA_7060

5. dTDPglucose 4-epimerase, EC 5.1.3.2
   dTDPglucose <-> dTDP-galactose  (cytosol)
   Genes: mbas:ALGA_1254 or nla:NLA_0350

6. Cytochrome C Oxidase, EC 1.7.2.1, 1.9.3.1
   4 Cytochrome c2+ + O2 + 4 H+ <-> 4 Cytochrome c3+ + 2 H2O  (cytosol)
   Genes: sdn:Sden_3517 or vim:GWK91_14365 or hhy:Halhy_4875 or abs:AZOBR_p440047

7. Ferrocytochrome C Oxygen Oxidoreductase
   3 O2 + 12 H+ + 4 Cytochrome c2+ <-> 6 H2O + 4 Cytochrome c3+  (cytosol)

8. 2-oxoglutarate synthase, EC 1.2.7.3
   CO2 + H+ + Succinyl-CoA + Reducedferredoxin <-> CoA + 2-Oxoglutarate + Oxidizedferredoxin  (cytosol)
   Genes: vdi:Vdis_2275

9. (FeFe)-hydrogenase, EC 1.12.7.2, 1.12.99.-
   2 H+ + 2 Reducedferredoxin <-> 2 Oxidizedferredoxin + H2  (cytosol)
   Genes: thg:TCELL_1277 or emi:Emin_1130

10. Phenylacetyl-CoA oxygenase/reductase
   O2 + Phenylacetyl-CoA + H2 <-> 1,2-Dihydroxy-1,2-dihydrophenylacetyl-CoA  (cytosol)

11. 1,2-Dihydroxy-1,2-dihydrophenylacetyl-CoA Hydratase/Isomerase/Ketothiolase complex
   1,2-Dihydroxy-1,2-dihydrophenylacetyl-CoA + 2 H2O + CoA <-> Acetyl-CoA + H+ + (3S)-3-Hydroxyadipyl-CoA + H2  (cytosol)

12. Acetyl-Coa Carboxylase (Biotin-Dependent), EC 6.4.1.2
   Carboxybiotin-carboxyl-carrier protein + Acetyl-CoA <-> Holo-[carboxylase] + Malonyl-CoA  (cytosol)
   Genes: nla:NLA_9770 or nla:NLA_15630

13. biotin carboxylase, EC 6.3.4.14
   ATP + H2CO3 + Holo-[carboxylase] <-> ADP + Phosphate + H+ + Carboxybiotin-carboxyl-carrier protein  (cytosol)
   Genes: nmm:NMBM01240149_0327

14. Fatty acid oxidation (n-C16:0)
   7 NADH + PPi + AMP + 8 Acetyl-CoA + 8 H+ + 7 FADH2 -> 7 H2O + ATP + 7 NAD + 8 CoA + 7 FAD + Palmitate  (cytosol)

15. Lysophospholipase L2 (2-acylglycerophosphotidate, n-C16:0), EC 3.1.1.5
   2-hexadecanoyl-sn-glycerol 3-phosphate + H2O <-> 2 H+ + Glycerol-3-phosphate + Palmitate  (cytosol)

16. glycerol-3-phosphate acyltransferase (C14:0), EC 2.3.1.15
   Glycerol-3-phosphate + Myristoyl-ACP <-> 1-tetradecanoyl-sn-glycerol 3-phosphate + ACP  (cytosol)

17. 1-tetradecanoyl-sn-glycerol 3-phosphate O-acyltransferase (n-C14:0), EC 2.3.1.51
   1-tetradecanoyl-sn-glycerol 3-phosphate + H+ + Myristoyl-ACP <-> 1,2-ditetradecanoyl-sn-glycerol 3-phosphate + ACP  (cytosol)

18. diacylglycerol kinase (n-C14:0), EC 2.7.1.107
   1,2-Diacyl-sn-glycerol ditetradecanoyl + ATP <-> ADP + 1,2-ditetradecanoyl-sn-glycerol 3-phosphate  (cytosol)

19. CDP-Diacylglycerol pyrophostatase (n-C14:0), EC 3.6.1.26
   CDP-1,2-ditetradecanoylglycerol + H2O <-> CMP + H+ + 1,2-ditetradecanoyl-sn-glycerol 3-phosphate  (cytosol)

20. Phosphatidylglycerol synthase (n-C16:0), EC 2.7.8.5
   CDP-1,2-dihexadecanoylglycerol + Glycerol-3-phosphate <-> Phosphatidylglycerophosphate dihexadecanoyl + CMP  (cytosol)

21. Lipid composition
   0.005 Phosphatidylglycerophosphate ditetradecanoyl + 0.005 Diglucosyl-1,2 dipalmitoylglycerol + 0.005 Phosphatidylglycerophosphate dihexadecanoyl + 0.005 Phosphatidylglycerol dioctadecanoyl + 0.005 Diglucosyl-1,2 dimyristoylglycerol + 0.005 Monoglucosyl-1,2 dipalmitoylglycerol + 0.005 Monoglucosyl-1,2 dimyristoylglycerol -> Lipid  (cytosol)

22. Biomass Reaction
   0.4 Protein biosynthesis + 0.15 RNA transcription + 0.05 DNA replication + 0.05 Lipid + 0.2 Cell Wall polymer + 0.2 Cofactor Pool + 20 H2O + 20 ATP -> Biomass + 20 ADP + 20 Phosphate  (cytosol)

23. Phosphatidylglycerol synthase (n-C14:0), EC 2.7.8.5
   CDP-1,2-ditetradecanoylglycerol + Glycerol-3-phosphate <-> CMP + Phosphatidylglycerophosphate ditetradecanoyl  (cytosol)

24. Lysophospholipase L1 (2-acylglycerophosphotidate, n-C18:0) (periplasm), EC 3.1.1.5
   H2O + 1-octadecanoyl-sn-glycerol 3-phosphate <-> H+ + Glycerol-3-phosphate + ocdca  (cytosol)

25. Phospholipase A2 (phosphatidate, n-C18:0) (periplasm), EC 3.1.1.4
   H2O + 1,2-dioctadecanoyl-sn-glycerol 3-phosphate <-> 1-octadecanoyl-sn-glycerol 3-phosphate + 2 H+ + ocdca  (cytosol)

26. Phospholipase A1 (phosphatidate, n-C16:0) (periplasm), EC 3.1.1.32
   H2O + 1,2-dihexadecanoyl-sn-glycerol 3-phosphate <-> H+ + Palmitate + 2-hexadecanoyl-sn-glycerol 3-phosphate  (cytosol)

27. Fatty acid oxidation (octadecanoate)
   8 NADH + PPi + AMP + 9 Acetyl-CoA + 9 H+ + 8 FADH2 -> ocdca + 8 H2O + ATP + 8 NAD + 9 CoA + 8 FAD  (cytosol)

28. Cofactor Pool
   0.005 Ca2+ + 0.005 BIOT + 0.005 PAN + 0.005 Pyridoxol + 0.005 Folate + 0.005 Nicotinamide + 0.005 ABEE + 0.005 Riboflavin + 0.005 Thiamin + 0.005 Co2+ + 0.005 Mn2+ + 0.005 Mg + 0.005 Na+ + 0.005 Fe2+ + 0.005 K+ + 0.005 Cl- + 0.005 Acetyl-CoA + 0.0005 CoA + 0.0005 FAD + 0.005 NAD + 0.005 NADH + 0.005 NADP + 0.005 NADPH + 0.005 ATP + 0.005 ADP + 0.5 Phosphate + 0.005 PPi + 0.005 GTP + 0.005 GDP -> Cofactor Pool  (cytosol)

29. nitrogenase
   8 ferredoxin (reduced) 2[4Fe-4S] + 32 H2O + 32 ATP + N2 <-> 8 ferredoxin (oxidized) 2[4Fe-4S] + 32 ADP + 32 Phosphate + 2 NH3 + 22 H+ + H2  (cytosol)

30. RXN-11281
   neryl cation <-> alpha-terpinyl cation + H2  (cytosol)

31. rxn41598_c, EC 1.18.6.2
   40 H2O + 40 ATP + N2 + 12 Reduced-ferredoxins <-> 40 ADP + 40 Phosphate + 2 NH3 + 26 H+ + 3 H2 + 12 Oxidized-ferredoxins  (cytosol)

32. RXN-11289
   Isopentenyldiphosphate + DMAPP + H2 <-> PPi + 4 H+ + neryl diphosphate  (cytosol)

33. RXN-11280
   neryl diphosphate + 3 H+ <-> neryl cation + PPi  (cytosol)

34. rxn41785_c, EC 1.17.1.11
   2 Oxidized-ferredoxins + NAD + 2 Formate <-> 2 Reduced-ferredoxins + NADH + 2 CO2 + H+  (cytosol)

35. RXN-11287
   alpha-terpinyl cation <-> H+ + (-)-beta-Phellandrene  (cytosol)

36. indolepyruvate ferredoxin oxidoreductase (phenylpyvurate)
   CoA + Phenylpyruvate + 2 ferredoxin (oxidized) 2[4Fe-4S] <-> CO2 + H+ + Phenylacetyl-CoA + 2 ferredoxin (reduced) 2[4Fe-4S]  (cytosol)

37. N-Acetylmuramoyl-Ala amidohydrolase, EC 3.5.1.28
   N-Acetylmuramoyl-Ala + H2O <-> N-Acetyl-D-muramoate + L-Alanine  (cytosol)
   Genes: roc:HF520_02550 or non:NOS3756_29020 or sxy:BE24_13110 or nla:NLA_4950 or rli:RLO149_c011420 or nms:NMBM01240355_1066

38. Protein biosynthesis
   0.5 L-Alanine + 0.25 L-Arginine + 0.5 L-Asparagine + 0.5 L-Aspartate + 0.05 L-Cysteine + 0.25 L-Glutamine + 0.5 L-Glutamate + 0.5 Glycine + 0.05 L-Histidine + 0.5 L-Isoleucine + 0.5 L-Leucine + 0.5 L-Lysine + 0.25 L-Methionine + 0.5 L-Phenylalanine + 0.25 L-Proline + 0.5 L-Serine + 0.5 L-Threonine + 0.05 L-Tryptophan + 0.25 L-Tyrosine + 0.5 L-Valine + H2O + 20 ATP -> Protein biosynthesis + 20 ADP + 20 Phosphate  (cytosol)

39. [enzyme]-S-sulfanylcysteine:tRNA-uridine sulfurtransferase(ATP-hydrolysing), EC 2.8.1.4
   tRNA uridine + C15812 + ATP <-> tRNA containing s2U + C15811 + PPi + AMP  (cytosol)
   Genes: rrd:RradSPS_1358 or fph:Fphi_1863 or nla:NLA_7270

40. Pled, EC 2.7.7.65
   2 GTP <-> cdiGMP + 2 PPi + 2 H+  (cytosol)
   Genes: pep:AQ505_20000 or ccro:CMC5_062170

41. Reduced-Riboflavin:Nad+ Oxidoreductase, EC 1.5.1.30, 1.5.1.41
   Riboflavin + NADH + 2 H+ <-> Reduced riboflavin + NAD  (cytosol)
   Genes: lje:BUE77_07795 or nla:NLA_17890

42. Fadh2:Nad+ Oxidoreductase, EC 1.5.1.37
   NADH + FAD + H+ <-> NAD + FADH2  (cytosol)
   Genes: lje:BUE77_07795 or nla:NLA_17890

43. O3-Acetyl-L-serine acetate-lyase (adding hydrogen sulfide), EC 2.5.1.47, 2.5.1.49
   H2S2O3 + O-Acetyl-L-serine + trdrd <-> Acetate + H+ + Sulfite + L-Cysteine + trdox  (cytosol)
   Genes: nla:NLA_14670 or pfla:Pflav_073950

44. Hydrogen Sulfide Nadp Oxidoreductase
   3 H2O + NADP + H2S <-> NADPH + 5 H+ + Sulfite  (cytosol)
   Genes: rpc:RPC_0660 or bmyc:DJ92_1849 or sse:Ssed_3767

45. Amp,Sulfite:Thioredoxin-Disulfide Oxidoreductase(Adenosine-5'-Phosphosulfate-Forming), EC 1.8.4.10
   APS + trdrd <-> AMP + H+ + Sulfite + trdox  (cytosol)

46. 3'(2'),5'-BISPHOSPHATE-NUCLEOTIDASE-RXN, EC 3.1.3.7
   H2O + Adenosine 3-5-bisphosphate -> Phosphate + AMP  (cytosol)
   Genes: dal:Dalk_2742 or nma:NMA0635

47. Monocarboxylic acid amide amidohydrolase, EC 3.5.1.4
   Monocarboxylic acid amide + H2O <-> NH3 + Carboxylic acid  (cytosol)
   Genes: vei:Veis_0353

48. Udp-N-Acetyl-D-Galactosamine:D-Glucuronyl-N-Acetyl-1,3-Beta-D-Galactosaminylproteoglycan Beta-1,4-N-Acetylgalactosaminyltransferase, EC 2.4.1.175
   D-Glucuronyl-N-acetyl-1,3-beta-D-galactosaminylproteoglycan + UDP-N-acetyl-D-galactosamine <-> N-Acetyl-beta-D-galactosaminyl-1,4-beta-D-glucuronyl-N-acetyl-1,3- beta-D-galactosaminylproteoglycan + UDP  (cytosol)
   Genes: cph:Cpha266_2341 or fbl:Fbal_0446 or ag:BAC00523

49. Alpha-D-Glucuronate:N-Acetyl-Beta-D-Galactosaminyl-(1->4)-Beta-D-Glucuronosyl-Proteoglycan 3-Beta-Glucuronosyltransferase, EC 2.4.1.226
   N-Acetyl-beta-D-galactosaminyl-(1->4)-beta-D- glucuronosylproteoglycan + UDPglucuronate <-> beta-D-Glucuronosyl-(1->3)-N-acetyl-beta-D-galactosaminyl-(1->4)- beta-D-glucuronosylproteoglycan + UDP  (cytosol)
   Genes: cph:Cpha266_2341 or fbl:Fbal_0446 or ag:BAC00523

50. UDP-glucose:ditrans,octacis-undecaprenyl-phosphate glucose phosphotransferase, EC 2.7.8.31
   (2Z,6Z,10Z,14Z,18Z,22Z,26Z,30Z,34E,38E)-3,7,11,15,19,23,27,31,35,39,43-undecamethyltetratetraconta-2,6,10,14,18,22,26,30,34,38,42-undecaen-1-yl phosphate + UDP-glucose <-> alpha-D-Glucopyranosyl-diphospho-ditrans,octacis-undecaprenol + UMP  (cytosol)
   Genes: bfs:BF9343_2695

51. NADH:(quinone-acceptor) oxidoreductase, EC 1.6.5.2
   Vitamin K + NADH + H+ <-> Reduced Vitamin K + NAD  (cytosol)
   Genes: dat:HRM2_16600 or esj:SJ05684_b55300 or meth:MBMB1_1731

52. Protein N6 Octanoyl Lysine Sulfur Sulfurtransferase
   2 S + Protein N6-(octanoyl)lysine + S-Adenosyl-L-methionine <-> 5'-Deoxyadenosine + Protein N6-(lipoyl)lysine + L-Methionine + H+  (cytosol)
   Genes: nmp:NMBB_1297

53. tRNA containing 5-carboxymethylaminomethyl-2-thiouridine:oxygenoxidoreductase, EC 1.5.3.-
   tRNA containing cnm5s2U + H2O + O2 <-> Glyoxalate + tRNA containing 5-aminomethyl-2-thiouridine + H2O2  (cytosol)
   Genes: aqs:DKK66_00210

54. S-adenosyl-L-methionine:tRNA 5-methylaminomethyl-2-thiouridinemethyltransferase, EC 2.1.1.61
   tRNA containing 5-aminomethyl-2-thiouridine + S-Adenosyl-L-methionine <-> tRNA containing 5-methylaminomethyl-2-thiouridylate + S-Adenosyl-homocysteine + H+  (cytosol)
   Genes: aqs:DKK66_00210

55. precorrin-6Y C5,15-methyltransferase (decarboxylating), EC 2.1.1.132
   Cobalt-precorrin 6B + 2 S-Adenosyl-L-methionine <-> Cobalt-precorrin 8 + CO2 + 2 S-Adenosyl-homocysteine + H+  (cytosol)
   Genes: tah:SU86_006525 or hpar:AL518_20325

56. Dihydrolipoamide Dehydrogenase, EC 1.8.1.4
   Dihydrolipoamide + NAD <-> Lipoamide + NADH + H+  (cytosol)
   Genes: nla:NLA_13130 or nmn:NMCC_0900 or nla:NLA_11770

57. PYRUVATEDECARB-RXN, EC 1.2.4.1
   Pyruvate + H+ + Lipoamide -> CO2 + S-Acetyldihydrolipoamide  (cytosol)
   Genes: nla:NLA_11750

58. 3-Methyl-2-Oxobutanoate:Lipoamide Oxidoreductase(Decarboxylating And Acceptor-2-Methylpropanoylating), EC 1.2.4.4
   H+ + 3-Methyl-2-oxobutanoate + Lipoamide -> S-(2-Methylpropionyl)-dihydrolipoamide + CO2  (cytosol)
   Genes: phm:PSMK_10410

59. 2-oxoisovalerate dehydrogenase, putative / 3-methyl-2-oxobutanoate dehydrogenase, putative / branched-chain alpha-keto acid dehydrogenase E1 alpha subunit, putative, EC 1.2.4.4
   2-Oxo-3-methylvalerate + H+ + Lipoamide <-> S-(2-Methylbutanoyl)-dihydrolipoamide + CO2  (cytosol)
   Genes: phm:PSMK_10410

60. B-Galactosidase, EC 3.2.1.108, 3.2.1.23
   Galactose + D-Glucose -> LACT + H2O  (cytosol)
   Genes: nla:NLA_6390

61. ATP:N-acetyl-D-glucosamine 1-phosphotransferase, EC 2.7.1.162
   N-Acetyl-beta-D-glucosamine + ATP <-> 2-acetamido-2-deoxy-1-O-phosphonato-alpha-D-glucopyranose + ADP + H+  (cytosol)
   Genes: ret:RHE_CH00029 or mro:MROS_1678 or nmm:NMBM01240149_1807

62. Nicotinate Nucleotide Pyrophosphate Phosphoribosyltransferase Carboxylating
   3 Quinolinate + H+ + 5 PRPP -> 13 CO + 6 PPi + 3 Nicotinate ribonucleotide  (cytosol)
   Genes: nma:NMA2088

63. UDP-N-acetyl-D-glucosamine:protein-O-beta-N-acetyl-D-glucosaminyl transferase, EC 2.4.1.255
   [Protein]-L-serine + UDP-N-acetylglucosamine <-> [Protein]-3-O-(N-acetyl-D-glucosaminyl)-L-serine + UDP  (cytosol)
   Genes: app:CAP2UW1_1847

64. CTP:tRNA cytidylyltransferase, EC 2.7.7.72
   tRNA with a 3' cytidine + CTP <-> tRNA with a 3' CC + PPi + H+  (cytosol)
   Genes: nla:NLA_10470 or bba:Bd1820

65. ATP:tRNA adenylyltransferase, EC 2.7.7.72
   tRNA with a 3' CC + ATP <-> tRNA with a 3' CCA end + PPi + H+  (cytosol)
   Genes: nla:NLA_10470 or bba:Bd1820

66. tRNA-guanine:queuine tRNA-ribosyltransferase, EC 2.4.2.29
   Base Q + tRNA guanine <-> tRNA queuine + Guanine  (cytosol)
   Genes: psf:PSE_3210 or nla:NLA_15150

67. 1.3.1.10-RXN, EC 1.3.1.104, 1.3.1.39
   Acyl-[acyl-carrier protein] + NADP <-> trans-2,3-Dehydroacyl-[acyl-carrier protein] + NADPH + H+  (cytosol)
   Genes: nme:NMB0336

68. ATP:adenylylsulfate 3'-phosphotransferase, EC 2.7.1.25
   ATP + Adenylylselenate <-> 3'-Phosphoadenylylselenate + ADP + H+  (cytosol)
   Genes: taz:TREAZ_1731 or sno:Snov_3279 or pmob:HG718_01310 or trb:HB776_07385 or rpa:RPA0753

69. Methanol Hydrogen Peroxide Oxidoreductase, EC 1.11.1.21, 1.11.1.6, 1.11.1.7
   H2O2 + Methanol -> Formaldehyde + 2 H2O  (cytosol)
   Genes: nmp:NMBB_0235

70. Aconitate Hydratase, Glyoxysome, EC 4.2.1.3
   Citrate <-> Isocitrate  (cytosol)
   Genes: nla:NLA_7110

71. Malate Oxidase, EC 1.1.3.3
   O2 + L-Malate -> H2O2 + Oxaloacetate  (cytosol)
   Genes: nla:NLA_2270 or acti:UA75_05545

72. Histidinol dehydrogenase, EC 1.1.1.23
   H2O + 2 NAD + L-Histidinol <-> 2 NADH + 3 H+ + L-Histidine  (cytosol)
   Genes: nmi:NMO_1409

73. 4-(phosphonooxy)threonine:NAD oxidoreductase, EC 1.1.1.262
   NAD + 4-(Phosphonooxy)-threonine -> NADH + CO2 + 3-Amino-2-oxopropyl phosphate  (cytosol)
   Genes: nmi:NMO_1843

74. Plastoquinol:oxidized-plastocyanin oxidoreductase, EC 1.10.9.1
   Plastoquinol-9 + 2 Oxidized plastocyanin <-> Plastoquinone A + 2 Reduced plastocyanin + 2 H+  (cytosol)
   Genes: syw:SYNW1841

75. Plastoquinol:oxidized-plastocyanin oxidoreductase, EC 1.10.9.1
   Plastoquinol-1 + 2 Oxidized plastocyanin <-> Plastoquinone-1 + 2 H+ + 2 Reduced plastocyanin  (cytosol)
   Genes: syw:SYNW1841

76. rxn03282, EC 1.1.1.1
   5beta-Cholestane-3alpha,7alpha,26-triol + NAD <-> 3alpha,7alpha-Dihydroxy-5beta-cholestan-26-al + NADH + H+  (cytosol)
   Genes: std:SPPN_10495

77. Atp:L-Selenomethione S-Adenosyltransferase, EC 2.5.1.6
   H2O + ATP + Selenomethionine <-> Se-Adenosylselenomethionine + Phosphate + PPi + H+  (cytosol)
   Genes: ncz:NCTC10294_00158

78. alcohol dehydrogenase [NAD(P)+], EC 1.1.1.71
   Fenchyl alcohol + NAD + H+ <-> (R)-(+)-Citronellal + NADH  (cytosol)

79. Aldehyde Dehydrogenase [Nad(P)+], EC 1.2.1.5
   H2O + NAD + (R)-(+)-Citronellal <-> NADH + Decanoate  (cytosol)

80. Nitric Oxide,Nad(P)H:Oxygen Oxidoreductase, EC 1.14.12.17
   NADH-P-OR-NOP + 2 O2 + 2 NO <-> NAD(P)+ + H+ + 2 Nitrate  (cytosol)

81. 4-Aminobenzoate Hydroxylase, EC 1.14.13.27
   O2 + 2 H+ + ABEE + NADH-P-OR-NOP <-> H2O + CO2 + p-Aminophenol + NAD(P)+  (cytosol)

82. Deoxycytidine kinase, EC 2.7.1.74
   dGTP + Deoxycytidine <-> ADP + H+ + dCMP  (cytosol)

83. nitrite oxidase
   O2 + 2 Nitrite -> 2 H+ + 2 Nitrate  (cytosol)

84. protoporphyrinogen oxidase anaerobic
   ProtoporphyrinogenIX <-> 6 H+ + Protoporphyrin  (cytosol)

85. protoporphyrinogen oxidase (anaerobic), EC 1.3.3.4
   3 Fumarate + ProtoporphyrinogenIX <-> 3 Succinate + Protoporphyrin  (cytosol)

86. L-Aspartate:ammonia ligase (ADP-forming), EC 6.3.1.4
   ATP + NH3 + L-Aspartate -> L-Asparagine + ADP + Phosphate + H+  (cytosol)

87. diacylglycerol kinase (n-C16:0), EC 2.7.1.107
   1,2-Diacyl-sn-glycerol dihexadecanoyl + ATP <-> 1,2-dihexadecanoyl-sn-glycerol 3-phosphate + ADP  (cytosol)

88. CDP-Diacylglycerol pyrophostatase (n-C16:0), EC 3.6.1.26
   CDP-1,2-dihexadecanoylglycerol + H2O <-> CMP + H+ + 1,2-dihexadecanoyl-sn-glycerol 3-phosphate  (cytosol)

89. Teichoic acid biosynthesis
   N-Acetyl-beta-D-mannosaminyl-1,4-N-acetyl-D- glucosaminyldiphosphoundecaprenol + CDPglycerol -> Teichoic acid + CMP  (cytosol)

90. Gram positive cell wall biosynthesis
   1.5 generic peptidoglycan (mass) + 0.05 Teichoic acid -> Cell Wall polymer  (cytosol)

91. myristoyl-UDP-glucosyltransferase (monoglucosyl)
   UDP-glucose + 1,2-Diacyl-sn-glycerol ditetradecanoyl <-> UDP + Monoglucosyl-1,2 dimyristoylglycerol  (cytosol)

92. myristoyl-UDP-glucosyltransferase (diglucosyl)
   Monoglucosyl-1,2 dimyristoylglycerol + UDP-glucose <-> Diglucosyl-1,2 dimyristoylglycerol + UDP  (cytosol)

93. palmitoyl-UDP-glucosyltransferase (monoglucosyl)
   UDP-glucose + 1,2-Diacyl-sn-glycerol dihexadecanoyl <-> Monoglucosyl-1,2 dipalmitoylglycerol + UDP  (cytosol)

94. palmitoyl-UDP-glucosyltransferase (diglucosyl)
   UDP-glucose + Monoglucosyl-1,2 dipalmitoylglycerol <-> UDP + Diglucosyl-1,2 dipalmitoylglycerol  (cytosol)

95. rxn11036
   H2O + ATP + CO2 + Dimethylacryloyl-CoA -> 3-Methylglutaconyl-CoA + ADP + Phosphate + 2 H+  (cytosol)

96. DNA replication
   dATP + 0.5 dCTP + TTP + 0.5 dGTP + 4 ATP + H2O -> DNA replication + 4 ADP + 4 Phosphate + PPi  (cytosol)

97. Sodium Pump, EC 3.6.3.9, 7.2.2.l
   H2O [extracellular] + ATP [cytosol] + 2 K+ [extracellular] + 3 Na+ [extracellular] <-> 2 K+ [cytosol] + ADP [cytosol] + Phosphate [cytosol] + H+ [cytosol] + 3 Na+ [cytosol]

98. Deoxycytidine kinase, EC 2.7.1.74
   ATP + Deoxycytidine -> H+ + dCMP + dGDP  (cytosol)

99. Peptidoglycan synthesis
   Undecaprenyl-diphospho-N-acetylmuramoyl-(N-acetylglucosamine)-L-alanyl-gamma-D-glutamyl-L-lysyl-D-alanyl-D-alanine + Undecaprenyl-diphospho-N-acetylmuramoyl--N-acetylglucosamine-L-ala-D-glu-meso-2-6-diaminopimeloyl-D-ala-D-ala + 4 ATP + H2O -> generic peptidoglycan (mass) + Bactoprenyl diphosphate + 0.5 D-Alanine + 4 ADP + 4 Phosphate  (cytosol)

100. RNA transcription
   0.5 CTP + 0.5 UTP + 2 ATP + 0.5 GTP + H2O -> RNA transcription + 2 ADP + 2 Phosphate + PPi  (cytosol)

101. cardiolipin hydrolase (periplasm, n-C18:0)
   cardiolipin tetraoctadecanoyl + H2O <-> 1,2-dioctadecanoyl-sn-glycerol 3-phosphate + Phosphatidylglycerol dioctadecanoyl  (cytosol)

102. cardiolipin synthase (periplasmic, n-C18:0)
   2 Phosphatidylglycerol dioctadecanoyl <-> Glycerol + cardiolipin tetraoctadecanoyl  (cytosol)

Genes: nla:NLA_9260, rub:GBA63_11955, nla:NLA_7070, nla:NLA_7060, mbas:ALGA_1254, nla:NLA_0350, sdn:Sden_3517, vim:GWK91_14365, hhy:Halhy_4875, abs:AZOBR_p440047, vdi:Vdis_2275, nla:NLA_9770, nla:NLA_15630, roc:HF520_02550, non:NOS3756_29020, sxy:BE24_13110, nla:NLA_4950, rli:RLO149_c011420, nms:NMBM01240355_1066, rrd:RradSPS_1358, fph:Fphi_1863, nla:NLA_7270, pep:AQ505_20000, ccro:CMC5_062170, lje:BUE77_07795, nla:NLA_17890, nla:NLA_14670, pfla:Pflav_073950, dal:Dalk_2742, nma:NMA0635, vei:Veis_0353, cph:Cpha266_2341, fbl:Fbal_0446, ag:BAC00523, bfs:BF9343_2695, dat:HRM2_16600, esj:SJ05684_b55300, meth:MBMB1_1731, nmp:NMBB_1297, aqs:DKK66_00210, rpc:RPC_0660, bmyc:DJ92_1849, sse:Ssed_3767, nla:NLA_13130, nmn:NMCC_0900, nla:NLA_11770, nla:NLA_6390, ret:RHE_CH00029, mro:MROS_1678, nmm:NMBM01240149_1807, nma:NMA2088, app:CAP2UW1_1847, nla:NLA_10470, bba:Bd1820, psf:PSE_3210, nla:NLA_15150, nme:NMB0336, taz:TREAZ_1731, sno:Snov_3279, pmob:HG718_01310, trb:HB776_07385, rpa:RPA0753, nmp:NMBB_0235, nla:NLA_11750, nla:NLA_7110, nla:NLA_2270, acti:UA75_05545, thg:TCELL_1277, emi:Emin_1130, nmi:NMO_1409, nmi:NMO_1843, syw:SYNW1841, std:SPPN_10495, ncz:NCTC10294_00158, nmm:NMBM01240149_0327, phm:PSMK_10410, tah:SU86_006525, hpar:AL518_20325